siroheme biosynthesis in an organism or community that the file does not name
Subsystem of bin_126 (David-Lee86/min-com-choc), a genome-scale metabolic model of an organism or community that the file does not name. It holds 4 reactions and 1 gene.

1. S-adenosyl-L-methionine:uroporphyrinogen-III C-methyltransferase (UROPORIIIMETHYLTRANSA-RXN)
   S-adenosyl-L-methionine + uroporphyrinogen-III → H+ + S-adenosyl-L-homocysteine + precorrin-1  (cytosol)

2. S-adenosyl-L-methionine:precorrin-1 C-methyltransferase (RXN-8675)
   S-adenosyl-L-methionine + precorrin-1 → S-adenosyl-L-homocysteine + precorrin-2  (cytosol)

3. S-Adenosyl-L-methionine:uroporphyrin-III C-methyltransferase (DIMETHUROPORDEHYDROG-RXN)
   precorrin-2 + NAD+ → 2 H+ + sirohydrochlorin + NADH  (cytosol)
   Genes: bin_126_contig5_24970_26292_-

4. S-Adenosyl-L-methionine:uroporphyrin-III C-methyltransferase (SIROHEME-FERROCHELAT-RXN)
   sirohydrochlorin + Fe2+ → 2 H+ + siroheme  (cytosol)
   Genes: bin_126_contig5_24970_26292_-